One subsystem of EMBL GEMs Bacteroides cellulosilyticus WH2, a genome-scale metabolic model of Bacteroides cellulosilyticus WH2: 3 reactions and 3 genes.
The model file names no subsystems; reactions are grouped by the subsystem or pathway that their identifiers have in BiGG, VMH, KEGG or MetaCyc, so a group may be only a fragment of its pathway.

- ATP + CoA + Hexadecanoate (n-C16:0) → AMP + Palmitoyl-CoA (n-C16:0CoA) + Diphosphate in the cytosol. Fatty acid  CoA ligase  hexadecanoate (EC 6.2.1.3), encoded by INE78_RS02695 [WP_007219290_1] or WP_026366576.1 or WP_029427802.1.
- ATP + CoA + Hexadecenoate (n-C16:1) → AMP + Hexadecenoyl-CoA (n-C16:1CoA) + Diphosphate in the cytosol. Fatty acid  CoA ligase  hexadecenoate, encoded by INE78_RS02695 [WP_007219290_1] or WP_029427802.1.
- ATP + CoA + Octadecenoate (n-C18:1) → AMP + Octadecenoyl-CoA (n-C18:1CoA) + Diphosphate in the cytosol. Fatty acid  CoA ligase  octadecenoate, encoded by INE78_RS02695 [WP_007219290_1] or WP_029427802.1.

Subsystem: Fatty acid activation